# Lysine degradation - Cronobacter malonaticus CMCC45402
KEGG pathway csi00310
Organism: Cronobacter malonaticus CMCC45402 (Prokaryotes > Bacteria > Enterobacteria > Cronobacter)
Derived from the reference map by orthology, which does not show that the pathway is active here.
Class: Metabolism > Amino acid metabolism

## Lysine degradation, bacteria, L-lysine => succinate (module M00956, partly present)
(1) L-Lysine => Cadaverine. L-Lysine <=> Cadaverine + CO2 (R00462, EC 4.1.1.18). Catalysed by lysine decarboxylase: P262_04644.
(2) Cadaverine => 5-Aminopentanal. Cadaverine + 2-Oxoglutarate <=> 5-Aminopentanal + L-Glutamate (R12214, EC 2.6.1.82). Catalysed by putrescine aminotransferase: P262_05168.
(3) 5-Aminopentanal => 5-Aminopentanoate. 5-Aminopentanal + NAD+ + H2O <=> 5-Aminopentanoate + NADH + H+ (R12215, EC 1.2.1.19). Catalysed by aminobutyraldehyde dehydrogenase: P262_03040.
(4) 5-Aminopentanoate <=> 5-Oxopentanoate. 5-Aminopentanoate + 2-Oxoglutarate <=> 5-Oxopentanoate + L-Glutamate (R02274, EC 2.6.1.48). Catalysed by 4-aminobutyrate aminotransferase / (S)-3-amino-2-methylpropionate transaminase / 5-aminovalerate transaminase: P262_02097.
(5) 5-Oxopentanoate <=> Glutarate. 5-Oxopentanoate + NAD+ + H2O <=> Glutarate + NADH + H+ (R02401, EC 1.2.1.20). Catalysed by succinate-semialdehyde dehydrogenase / glutarate-semialdehyde dehydrogenase: P262_05324.
(6) Glutarate + 2-Oxoglutarate => (S)-2-Hydroxyglutarate + Succinate. Reaction R12216. No gene is listed for this step.
(7) (S)-2-Hydroxyglutarate => 2-Oxoglutarate. Reaction R12217. No gene is listed for this step.

## Further reactions
  Crotonoyl-CoA => (S)-3-Hydroxybutanoyl-CoA. (S)-3-Hydroxybutanoyl-CoA <=> Crotonoyl-CoA + H2O (R03026, EC 4.2.1.17). Catalysed by 3-hydroxyacyl-CoA dehydrogenase / enoyl-CoA hydratase / 3-hydroxybutyryl-CoA epimerase: P262_01738; 3-hydroxyacyl-CoA dehydrogenase / enoyl-CoA hydratase / 3-hydroxybutyryl-CoA epimerase / enoyl-CoA isomerase: P262_05426.
  (S)-3-Hydroxybutanoyl-CoA <=> Acetoacetyl-CoA. (S)-3-Hydroxybutanoyl-CoA + NAD+ <=> Acetoacetyl-CoA + NADH + H+ (R01975, EC 1.1.1.35). Catalysed by 3-hydroxyacyl-CoA dehydrogenase / enoyl-CoA hydratase / 3-hydroxybutyryl-CoA epimerase: P262_01738; 3-hydroxyacyl-CoA dehydrogenase / enoyl-CoA hydratase / 3-hydroxybutyryl-CoA epimerase / enoyl-CoA isomerase: P262_05426.
  Acetoacetyl-CoA => Acetyl-CoA. 2 Acetyl-CoA <=> CoA + Acetoacetyl-CoA (R00238, EC 2.3.1.9). Catalysed by acetyl-CoA C-acetyltransferase: P262_01067.
  L-Lysine <=> D-Lysine (R00460, EC 5.1.1.10). Catalysed by amino-acid racemase: P262_01082.
  2-Oxoadipate => (R)-2-Hydroxyglutarate. 2-Oxoadipate + Oxygen <=> (R)-2-Hydroxyglutarate + CO2 (R13011, EC 1.13.11.93). Catalysed by 2-oxoadipate dioxygenase/decarboxylase: P262_02720.
  (R)-2-Hydroxyglutarate <=> 2-Oxoglutarate (R13036, EC 1.1.-.-). Catalysed by (R)-2-hydroxyglutarate dehydrogenase: P262_03259.
  [Dihydrolipoyllysine-residue succinyltransferase] S-glutaryldihydrolipoyllysine => Glutaryl-CoA. Glutaryl-CoA + Enzyme N6-(dihydrolipoyl)lysine <=> CoA + [Dihydrolipoyllysine-residue succinyltransferase] S-glutaryldihydrolipoyllysine (R02571, EC 2.3.1.61). Catalysed by 2-oxoglutarate dehydrogenase E2 component (dihydrolipoamide succinyltransferase): P262_03939.
  Enzyme N6-(dihydrolipoyl)lysine => Enzyme N6-(lipoyl)lysine. Enzyme N6-(dihydrolipoyl)lysine + NAD+ <=> Enzyme N6-(lipoyl)lysine + NADH + H+ (R07618, EC 1.8.1.4). Catalysed by dihydrolipoyl dehydrogenase: P262_04744.

## Compounds on the reference map, across all species
Acetyl-CoA; 2-Oxoglutarate; Glycine; Succinate; L-Lysine; Thiamin diphosphate; Butanoyl-CoA; Acetoacetate; 2-Oxoadipate; Acetoacetyl-CoA; L-Pipecolate; 5-Aminopentanoate; N6-(L-1,3-Dicarboxypropyl)-L-lysine; (S)-2,3,4,5-Tetrahydropyridine-2-carboxylate; Carnitine; Glutarate; Glutaryl-CoA; D-Lysine; Crotonoyl-CoA; L-2-Aminoadipate; 5-Aminopentanamide; (R)-2-Hydroxyglutarate; (3S)-3,6-Diaminohexanoate; (S)-3-Hydroxybutanoyl-CoA; 4-Trimethylammoniobutanal; 4-Trimethylammoniobutanoate; (3S,5S)-3,5-Diaminohexanoate; Procollagen 5-hydroxy-L-lysine; (3S)-3-Hydroxy-N6,N6,N6-trimethyl-L-lysine; Cadaverine; Protein lysine; N6-Acetyl-L-lysine; 5-Acetamidopentanoate; (S)-2-Hydroxyglutarate; 6-Amino-2-oxohexanoate; 5-Oxopentanoate; 5-Phosphooxy-L-lysine; (S)-5-Amino-3-oxohexanoic acid; N6,N6,N6-Trimethyl-L-lysine; D-Lysopine; L-2-Aminoadipate 6-semialdehyde; Delta1-Piperideine-2-carboxylate; 5-(D-Galactosyloxy)-L-lysine-procollagen; (2R,5S)-2,5-Diaminohexanoate; L-3-Aminobutyryl-CoA; Protein N6-methyl-L-lysine; Protein N6,N6-dimethyl-L-lysine; Protein N6,N6,N6-trimethyl-L-lysine; 6-Acetamido-2-oxohexanoate; 2-Amino-5-oxohexanoate; [Dihydrolipoyllysine-residue succinyltransferase] S-glutaryldihydrolipoyllysine; 5-Aminopentanal; Enzyme N6-(lipoyl)lysine; Enzyme N6-(dihydrolipoyl)lysine; L-Hydroxylysine; 4-Carboxy-1-hydroxybutyryl-ThPP

## Related pathways
  Citrate cycle (TCA cycle); Lysine biosynthesis; Biotin metabolism
